One subsystem of v4.1.2 (Halion1/dFBA-Y.lipo), a genome-scale metabolic model of Yarrowia lipolytica: 3 reactions and 2 genes.

reaction | equation | compartment | EC | gene rule | PMID
squalene epoxidase (NAD) | H+ + NADH + oxygen + squalene → (S)-2,3-epoxysqualene + H2O + NAD | endoplasmic reticulum | 1.14.14.17 | YALI0E15730g | 10622712
squalene epoxidase (NADP) | H+ + NADPH + oxygen + squalene → (S)-2,3-epoxysqualene + H2O + NADP(+) | endoplasmic reticulum | 1.14.14.17 | YALI0E15730g | 10622712
squalene synthase | 2 farnesyl diphosphate + H+ + NADPH → 2 diphosphate + NADP(+) + squalene | cytoplasm | 2.5.1.21 | YALI0A10076g | -

Genes: YALI0E15730g, YALI0A10076g

Subsystem: Sesquiterpenoid and triterpenoid biosynthesis